Aminosugar metabolism in Corynebacterium aurimucosum ATCC 700975
Subsystem of AGORA 1.03 Corynebacterium aurimucosum ATCC 700975, a genome-scale metabolic model of Corynebacterium aurimucosum ATCC 700975. It holds 13 reactions and 11 genes.

- N,N-diacetylchitobiose + H2O ⇌ 2 N-acetyl-D-glucosamine in the cytosol. Hexosaminidase (EC 3.2.1.52), encoded by g.2212.peg.1571.
- N-acetyl-D-mannosamine 6-phosphate(2-) ⇌ N-acetyl-D-glucosamine 6-phosphate(2-) in the cytosol. N-acetylmannosamine 6-phosphate epimerase (EC 5.1.3.9), encoded by g.2212.peg.2056.
- N-acetyl-D-glucosamine 6-phosphate(2-) + H2O → acetate + D-Glucosamine 6-phosphate in the cytosol. N-Acetylglucosamine-6-Phosphate Deacetylase (EC 3.5.1.25), encoded by g.2212.peg.1028.
- D-Glucosamine 6-phosphate + H2O → D-Fructose 6-phosphate + Ammonium in the cytosol. Glucosamine-6-Phosphate Deaminase (EC 3.5.99.6), encoded by g.2212.peg.1475.
- D-Fructose 6-phosphate + L-glutamine → D-Glucosamine 6-phosphate + L-glutamate(1-) in the cytosol. Glutamine-Fructose-6-Phosphate Transaminase (EC 2.6.1.16), encoded by 548476.3.peg.488.
- CDPglucose → CDP-4-dehydro-6-deoxy-D-glucose + H2O in the cytosol. CDPglucose 4,6-hydro-lyase, encoded by g.2212.peg.170.
- N-Acetyl-D-glucosamine 1-phosphate + H+ + UTP → Diphosphate + UDP-N-acetyl-alpha-D-glucosamine(2-) in the cytosol. UDP-N-Acetylglucosamine Diphosphorylase (EC 2.7.7.23), encoded by 548476.3.peg.927.
- UDP-N-acetyl-alpha-D-glucosamine(2-) ⇌ UDP-N-acetyl-D-mannosamine in the cytosol. UDP-N-acetylglucosamine 2-epimerase (EC 5.1.3.14), encoded by g.2212.peg.835.
- H2O + UDP-N-acetyl-alpha-D-glucosamine(2-) ⇌ N-acetyl-D-mannosamine + H+ + UDP in the cytosol. UDP-N-acetyl-D-glucosamine 2-epimerase (Hydrolysis) (EC 3.2.1.183, 5.1.3.14, 5.1.3.7), encoded by g.2212.peg.835.
- UDP-N-acetyl-alpha-D-glucosamine(2-) ⇌ UDP-N-acetyl-D-galactosamine(2-) in the cytosol. UDP-N-Acetylglucosamine 4-Epimerase (EC 5.1.3.2, 5.1.3.7), encoded by g.2212.peg.676.
- (R)-3-Hydroxytetradecanoyl-[acyl-carrier protein] + UDP-N-acetyl-alpha-D-glucosamine(2-) ⇌ acyl carrier protein + UDP-3-O-(3-hydroxytetradecanoyl)-N-acetylglucosamine in the cytosol. UDP-N-acetylglucosamine acyltransferase (EC 2.3.1.129), encoded by unknown gene.
- Phosphoenolpyruvate + UDP-N-acetyl-alpha-D-glucosamine(2-) ⇌ phosphate + UDP-N-acetyl-3-O-(1-carboxyvinyl)-D-glucosamine in the cytosol. UDP-N-acetylglucosamine 1-carboxyvinyltransferase (EC 2.5.1.7), encoded by g.2212.peg.1399.
- UDP-D-galactose(2-) → UDP-D-galacto-1,4-furanose in the cytosol. UDPgalactopyranose mutase (EC 5.4.99.9), encoded by g.2212.peg.1313.